KBase model GCF_000829035.1: Streptomycin biosynthesis
Organism: Lacticaseibacillus paracasei subsp. paracasei
6 reactions and 6 genes.
The model file names no subsystems; reactions are grouped by the subsystem or pathway that their identifiers have in BiGG, VMH, KEGG or MetaCyc, so a group may be only a fragment of its pathway.

1. dTTP:alpha-D-glucose-1-phosphate thymidylyltransferase, EC 2.7.7.24
   Glucose-1-phosphate + TTP <=> PPi + dTDPglucose  (cytosol)
   Genes: LBPC_RS12270
   KEGG R02328

2. dTDPglucose 4,6-hydro-lyase, EC 4.2.1.46
   dTDPglucose => H2O + dTDP-4-oxo-6-deoxy-D-glucose  (cytosol)
   Genes: LBPC_RS12260
   KEGG R06513

3. dTDP-4-dehydro-6-deoxy-D-glucose 3,5-epimerase, EC 5.1.3.13
   dTDP-4-oxo-6-deoxy-D-glucose <=> dTDP-4-oxo-L-rhamnose  (cytosol)
   Genes: LBPC_RS12265
   KEGG R06514

4. dTDP-6-deoxy-L-mannose:NADP+ 4-oxidoreductase, EC 1.1.1.133
   NADP + dTDP-rhamnose <=> NADPH + H+ + dTDP-4-oxo-L-rhamnose  (cytosol)
   Genes: LBPC_RS12255
   KEGG R02777

5. 1D-myo-Inositol 3-phosphate phosphohydrolase, EC 3.1.3.25
   H2O + Inositol 3-phosphate => Phosphate + L-Inositol  (cytosol)
   Genes: LBPC_RS06515
   KEGG R01187

6. ATP:D-glucose 6-phosphotransferase, EC 2.7.1.1, 2.7.1.2
   ATP + D-Glucose <=> ADP + H+ + D-glucose-6-phosphate  (cytosol)
   Genes: LBPC_RS08180
   KEGG R00299